Generated by homology with MetaCyc database (JunGeng/Microbiota-D3): UTP and CTP de novo biosynthesis
Organism: Thomasclavelia ramosa DSM 1402
3 reactions and 3 genes.

- ATP + UMP -> ADP + UDP in the system. UMP kinase (EC 2.7.4.22, 2.7.4.14), encoded by pyrH [WP_003538233.1].
- ATP + UDP -> ADP + UTP in the system. UDP kinase (EC 2.7.4.6), encoded by I6I62_RS15530 [WP_003536847.1].
- ATP + L-glutamine + UTP + H2O -> ADP + CTP + L-glutamate + 2 H+ + phosphate in the system. CTP synthetase;CTP synthase (EC 6.3.4.2), encoded by I6I62_RS16070 [WP_003537020.1].